One subsystem of AGORA2 Bifidobacterium longum longum ATCC 55813, a genome-scale metabolic model of Bifidobacterium longum longum ATCC 55813, version 2.01: 4 reactions and 3 genes.

reaction | equation | compartment | EC | gene rule | PMID
Adenine Phosphoribosyltransferase | Adenine + 5-Phospho-alpha-D-ribose 1-diphosphate => AMP + Diphosphate | cytosol | 2.4.2.7, 2.4.2.8 | 548480.3.peg.1193 | -
Guanine Phosphoribosyltransferase | Guanine + 5-Phospho-alpha-D-ribose 1-diphosphate => GMP + Diphosphate | cytosol | 2.4.2.22, 2.4.2.7, 2.4.2.8 | 548480.3.peg.689 | -
Hypoxanthine Phosphoribosyltransferase (Hypoxanthine) | Hypoxanthine + 5-Phospho-alpha-D-ribose 1-diphosphate => IMP + Diphosphate | cytosol | 2.4.2.8 | 548480.3.peg.689 | -
uracil phosphoribosyltransferase | 5-Phospho-alpha-D-ribose 1-diphosphate + uracil => Diphosphate + UMP | cytosol | 2.4.2.9 | 548480.3.peg.1066 | -

Subsystem: Nucleotide salvage pathway